A KEGG organism pathway
Organism: Enterococcus faecalis 7L76 (Prokaryotes > Bacteria > Bacilli > Enterococcus)
Derived from the reference map by orthology, which does not show that the pathway is active here.

Reaction sequence 1
(1) L-Glutamate => L-Glutamyl 5-phosphate. ATP + L-Glutamate <=> ADP + L-Glutamyl 5-phosphate (R00239, EC 2.7.2.11). Catalysed by glutamate 5-kinase: ENT_00970.
(2) L-Glutamyl 5-phosphate => L-Glutamate 5-semialdehyde. L-Glutamate 5-semialdehyde + Orthophosphate + NADP+ <=> L-Glutamyl 5-phosphate + NADPH + H+ (R03313, EC 1.2.1.41). Catalysed by glutamate-5-semialdehyde dehydrogenase: ENT_00960.
(3) L-Glutamate 5-semialdehyde <=> (S)-1-Pyrroline-5-carboxylate. L-Glutamate 5-semialdehyde <=> (S)-1-Pyrroline-5-carboxylate + H2O (R03314). Non-enzymatic.
(4) (S)-1-Pyrroline-5-carboxylate <=> L-Proline. L-Proline + NADP+ <=> (S)-1-Pyrroline-5-carboxylate + NADPH + H+ (R01251, EC 1.5.1.2). Catalysed by pyrroline-5-carboxylate reductase: ENT_16350, ENT_21290.

Further reactions
  N4-Acetylaminobutanal => 4-Acetamidobutanoate. N4-Acetylaminobutanal + NAD+ + H2O <=> 4-Acetamidobutanoate + NADH + H+ (R05050, EC 1.2.1.3). Catalysed by aldehyde dehydrogenase (NAD+): ENT_03190.
  (S)-1-Pyrroline-5-carboxylate <=> L-Proline. L-Proline + NAD+ <=> (S)-1-Pyrroline-5-carboxylate + NADH + H+ (R01248, EC 1.5.1.2). Catalysed by pyrroline-5-carboxylate reductase: ENT_16350, ENT_21290.
  4-Guanidinobutanamide => 4-Guanidinobutanoate. 4-Guanidinobutanamide + H2O <=> 4-Guanidinobutanoate + Ammonia (R03180, EC 3.5.1.4). Catalysed by amidase: ENT_23670, ENT_27280.
  Agmatine => N-Carbamoylputrescine. Agmatine + H2O <=> N-Carbamoylputrescine + Ammonia (R01416, EC 3.5.3.12). Catalysed by agmatine deiminase: ENT_23690.
  4-Aminobutyraldehyde => 4-Aminobutanoate. 4-Aminobutyraldehyde + NADP+ + H2O <=> 4-Aminobutanoate + NADPH + H+ (R01986, EC 1.2.1.3). Catalysed by aldehyde dehydrogenase (NAD+): ENT_03190.
  4-Aminobutyraldehyde => 4-Aminobutanoate. 4-Aminobutyraldehyde + NAD+ + H2O <=> 4-Aminobutanoate + NADH + H+ (R02549, EC 1.2.1.3). Catalysed by aldehyde dehydrogenase (NAD+): ENT_03190.
  Putrescine => N-Acetylputrescine. Acetyl-CoA + Putrescine <=> CoA + N-Acetylputrescine (R01154, EC 2.3.1.57). Catalysed by diamine N-acetyltransferase: ENT_04860.
  L-1-Pyrroline-3-hydroxy-5-carboxylate => Hydroxyproline. Hydroxyproline + NAD+ <=> L-1-Pyrroline-3-hydroxy-5-carboxylate + NADH + H+ (R03291, EC 1.5.1.2). Catalysed by pyrroline-5-carboxylate reductase: ENT_16350, ENT_21290.
  L-1-Pyrroline-3-hydroxy-5-carboxylate => Hydroxyproline. Hydroxyproline + NADP+ <=> L-1-Pyrroline-3-hydroxy-5-carboxylate + NADPH + H+ (R03293, EC 1.5.1.2). Catalysed by pyrroline-5-carboxylate reductase: ENT_16350, ENT_21290.

Name of this pathway: Arginine and proline metabolism - Enterococcus faecalis 7L76
KEGG pathway ene00330
Class: Metabolism > Amino acid metabolism

Modules complete in this genome
  Proline biosynthesis, glutamate => proline (M00015)
